Glycerophospholipid metabolism in Bifidobacterium breve DSM 20213 = JCM 1192
Subsystem of KBase model GCF_001025175.1, a genome-scale metabolic model of Bifidobacterium breve DSM 20213 = JCM 1192. It holds 72 reactions and 9 genes.
The model file names no subsystems; reactions are grouped by the subsystem or pathway that their identifiers have in BiGG, VMH, KEGG or MetaCyc, so a group may be only a fragment of its pathway.

1. Lysophospholipase L1 (2-acylglycerophosphoethanolamine, n-C16:1) (periplasm) (rxn08807_c0), EC 3.1.1.5
   H2O + 1-Acyl-sn-glycero-3-phosphoethanolamine hexadec-9-enoyl <-> H+ + Glycerophosphoethanolamine + hexadecenoate  (cytosol)
   Genes: BBBR_RS00310

2. Lysophospholipase L2 (2-acylglycerophosphoethanolamine, n-C12:0) (rxn08838_c0), EC 3.1.1.5
   H2O + 2-Acyl-sn-glycero-3-phosphoethanolamine dodecanoyl <-> H+ + Glycerophosphoethanolamine + ddca  (cytosol)
   Genes: BBBR_RS00310

3. Lysophospholipase L1 (2-acylglycerophosphoethanolamine, n-C18:1) (periplasm) (rxn08809_c0), EC 3.1.1.5
   H2O + L-2-Lysophosphatidylethanolamine <-> H+ + Glycerophosphoethanolamine + octadecenoate  (cytosol)
   Genes: BBBR_RS00310

4. Lysophospholipase L2 (2-acylglycerophosphoethanolamine, n-C16:0) (rxn08841_c0), EC 3.1.1.5
   H2O + 2-Acyl-sn-glycero-3-phosphoethanolamine (n-C16:0) <-> H+ + Palmitate + Glycerophosphoethanolamine  (cytosol)
   Genes: BBBR_RS00310

5. Lysophospholipase L1 (2-acylglycerophosphotidate, n-C16:0) (periplasm) (rxn08799_c0), EC 3.1.1.5
   H2O + 1-hexadecanoyl-sn-glycerol 3-phosphate <-> 2 H+ + Glycerol-3-phosphate + Palmitate  (cytosol)
   Genes: BBBR_RS00310

6. Lysophospholipase L2 (2-acylglycerophosphotidate, n-C12:0) (rxn08817_c0), EC 3.1.1.5
   H2O + 2-dodecanoyl-sn-glycerol 3-phosphate <-> 2 H+ + Glycerol-3-phosphate + ddca  (cytosol)
   Genes: BBBR_RS00310

7. Lysophospholipase L1 (2-acylglycerophosphotidate, n-C12:0) (periplasm) (rxn08796_c0), EC 3.1.1.5
   H2O + 1-dodecanoyl-sn-glycerol 3-phosphate <-> H+ + Glycerol-3-phosphate + ddca  (cytosol)
   Genes: BBBR_RS00310

8. Lysophospholipase L2 (2-acylglycerophosphotidate, n-C18:1) (rxn08823_c0), EC 3.1.1.5
   H2O + 2-octadec-11-enoyl-sn-glycerol 3-phosphate <-> 2 H+ + Glycerol-3-phosphate + octadecenoate  (cytosol)
   Genes: BBBR_RS00310

9. Glycerophosphodiester phosphodiesterase (Glycerophosphoglycerol) (rxn08669_c0), EC 3.1.4.46
   H2O + Glycerophosphoglycerol <-> H+ + Glycerol-3-phosphate + Glycerol  (cytosol)
   Genes: BBBR_RS09110 and BBBR_RS02775

10. Lysophospholipase L1 (2-acylglycerophosphotidate, n-C18:1) (periplasm) (rxn08802_c0), EC 3.1.1.5
   H2O + 1-octadec-11-enoyl-sn-glycerol 3-phosphate <-> 2 H+ + Glycerol-3-phosphate + octadecenoate  (cytosol)
   Genes: BBBR_RS00310

11. sn-Glycerol-3-phosphate:NADP+ 2-oxidoreductase (rxn00612_c0), EC 1.1.1.94
   NADP + Glycerol-3-phosphate <-> NADPH + H+ + Glycerone-phosphate  (cytosol)
   Genes: BBBR_RS01430

12. sn-Glycerol-3-phosphate:NAD+ 2-oxidoreductase (rxn00611_c0), EC 1.1.1.8, 1.1.1.94
   NAD + Glycerol-3-phosphate <-> NADH + H+ + Glycerone-phosphate  (cytosol)
   Genes: BBBR_RS01430

13. Phosphatidylglycerol synthase (n-C16:0) (rxn09111_c0), EC 2.7.8.5
   Glycerol-3-phosphate + CDP-1,2-dihexadecanoylglycerol <-> CMP + Phosphatidylglycerophosphate dihexadecanoyl  (cytosol)
   Genes: BBBR_RS05010 and pgsA

14. Phosphatidylglycerol synthase (n-C18:1) (rxn09114_c0), EC 2.7.8.5
   Glycerol-3-phosphate + CDP-1,2-dioctadec-11-enoylglycerol <-> CMP + Phosphatidylglycerophosphate dioctadec-11-enoyl  (cytosol)
   Genes: BBBR_RS05010 and pgsA

15. Lysophospholipase L2 (2-acylglycerophosphotidate, n-C18:0) (rxn08822_c0), EC 3.1.1.5
   H2O + 2-octadecanoyl-sn-glycerol 3-phosphate <-> 2 H+ + Glycerol-3-phosphate + ocdca  (cytosol)
   Genes: BBBR_RS00310

16. Lysophospholipase L1 (2-acylglycerophosphotidate, n-C18:0) (periplasm) (rxn08801_c0), EC 3.1.1.5
   H2O + 1-octadecanoyl-sn-glycerol 3-phosphate <-> H+ + Glycerol-3-phosphate + ocdca  (cytosol)
   Genes: BBBR_RS00310

17. Lysophospholipase L2 (2-acylglycerophosphotidate, n-C16:1) (rxn08821_c0), EC 3.1.1.5
   H2O + 2-hexadec-9-enoyl-sn-glycerol 3-phosphate <-> 2 H+ + Glycerol-3-phosphate + hexadecenoate  (cytosol)
   Genes: BBBR_RS00310

18. Phosphatidylglycerol synthase (n-C18:0) (rxn09113_c0), EC 2.7.8.5
   Glycerol-3-phosphate + CDP-1,2-dioctadecanoylglycerol <-> CMP + Phosphatidylglycerophosphate dioctadecanoyl  (cytosol)
   Genes: BBBR_RS05010 and pgsA

19. Lysophospholipase L2 (2-acylglycerophosphotidate, n-C16:0) (rxn08820_c0), EC 3.1.1.5
   H2O + 2-hexadecanoyl-sn-glycerol 3-phosphate <-> 2 H+ + Glycerol-3-phosphate + Palmitate  (cytosol)
   Genes: BBBR_RS00310

20. Phosphatidylglycerol synthase (n-C14:1) (rxn09110_c0), EC 2.7.8.5
   Glycerol-3-phosphate + CDP-1,2-ditetradec-7-enoylglycerol <-> CMP + Phosphatidylglycerophosphate ditetradec-7-enoyl  (cytosol)
   Genes: BBBR_RS05010 and pgsA

21. sn-Glycero-3-phosphoethanolamine glycerophosphohydrolase (rxn01073_c0), EC 3.1.4.2, 3.1.4.46
   H2O + Glycerophosphoethanolamine <-> H+ + Glycerol-3-phosphate + Aminoethanol  (cytosol)
   Genes: BBBR_RS09110 and BBBR_RS02775

22. Lysophospholipase L2 (2-acylglycerophosphotidate, n-C14:0) (rxn08818_c0), EC 3.1.1.5
   H2O + 2-tetradecanoyl-sn-glycerol 3-phosphate <-> 2 H+ + Glycerol-3-phosphate + Myristic acid  (cytosol)
   Genes: BBBR_RS00310

23. Phosphatidylglycerol synthase (n-C14:0) (rxn09109_c0), EC 2.7.8.5
   Glycerol-3-phosphate + CDP-1,2-ditetradecanoylglycerol <-> CMP + Phosphatidylglycerophosphate ditetradecanoyl  (cytosol)
   Genes: BBBR_RS05010 and pgsA

24. Lysophospholipase L1 (2-acylglycerophosphotidate, n-C16:1) (periplasm) (rxn08800_c0), EC 3.1.1.5
   H2O + 1-hexadec-9-enoyl-sn-glycerol 3-phosphate <-> 2 H+ + Glycerol-3-phosphate + hexadecenoate  (cytosol)
   Genes: BBBR_RS00310

25. Lysophospholipase L1 (2-acylglycerophosphotidate, n-C14:0) (periplasm) (rxn08797_c0), EC 3.1.1.5
   H2O + 1-tetradecanoyl-sn-glycerol 3-phosphate <-> H+ + Glycerol-3-phosphate + Myristic acid  (cytosol)
   Genes: BBBR_RS00310

26. Phosphatidylglycerol synthase (n-C12:0) (rxn09108_c0), EC 2.7.8.5
   Glycerol-3-phosphate + CDP-1,2-didodecanoylglycerol <-> CMP + Phosphatidylglycerophosphate didodecanoyl  (cytosol)
   Genes: BBBR_RS05010 and pgsA

27. Phosphatidylglycerol synthase (n-C16:1) (rxn09112_c0), EC 2.7.8.5
   Glycerol-3-phosphate + CDP-1,2-dihexadec-9-enoylglycerol <-> CMP + Phosphatidylglycerophosphate dihexadec-9-enoyl  (cytosol)
   Genes: BBBR_RS05010 and pgsA

28. CDPglycerol phosphoglycerohydrolase (rxn00620_c0), EC 3.6.1.16
   CMP + 2 H+ + Glycerol-3-phosphate -> H2O + CDPglycerol  (cytosol)

29. Lysophospholipase L2 (2-acylglycerophosphoethanolamine, n-C14:0) (rxn08839_c0), EC 3.1.1.5
   H2O + 2-Acyl-sn-glycero-3-phosphoethanolamine tetradecanoyl <-> H+ + Glycerophosphoethanolamine + Myristic acid  (cytosol)
   Genes: BBBR_RS00310

30. Lysophospholipase L2 (2-acylglycerophosphoethanolamine, n-C18:1) (rxn08844_c0), EC 3.1.1.5
   H2O + 2-Acyl-sn-glycero-3-phosphoethanolamine octadec-11-enoyl <-> H+ + Glycerophosphoethanolamine + octadecenoate  (cytosol)
   Genes: BBBR_RS00310

31. Lysophospholipase L2 (2-acylglycerophosphoethanolamine, n-C18:0) (rxn08843_c0), EC 3.1.1.5
   H2O + 2-Acyl-sn-glycero-3-phosphoethanolamine (n-C18:0) <-> H+ + Glycerophosphoethanolamine + ocdca  (cytosol)
   Genes: BBBR_RS00310

32. Lysophospholipase L1 (2-acylglycerophosphoethanolamine, n-C14:0) (periplasm) (rxn08804_c0), EC 3.1.1.5
   H2O + 1-Acyl-sn-glycero-3-phosphoethanolamine tetradecanoyl <-> H+ + Glycerophosphoethanolamine + Myristic acid  (cytosol)
   Genes: BBBR_RS00310

33. Lysophospholipase L1 (2-acylglycerophosphoethanolamine, n-C12:0) (periplasm) (rxn08803_c0), EC 3.1.1.5
   H2O + 1-Acyl-sn-glycero-3-phosphoethanolamine dodecanoyl <-> H+ + Glycerophosphoethanolamine + ddca  (cytosol)
   Genes: BBBR_RS00310

34. Lysophospholipase L1 (2-acylglycerophosphoethanolamine, n-C16:0) (periplasm) (rxn08806_c0), EC 3.1.1.5
   H2O + 1-Acyl-sn-glycero-3-phosphoethanolamine hexadecanoyl <-> H+ + Palmitate + Glycerophosphoethanolamine  (cytosol)
   Genes: BBBR_RS00310

35. Lysophospholipase L1 (2-acylglycerophosphoglycerol, n-C16:0) (periplasm) (rxn08813_c0), EC 3.1.1.5
   H2O + 1-Acyl-sn-glycero-3-phosphoglycerol hexadecanoyl <-> H+ + Palmitate + Glycerophosphoglycerol  (cytosol)
   Genes: BBBR_RS00310

36. Lysophospholipase L2 (2-acylglycerophosphoglycerol, n-C16:0) (rxn08848_c0), EC 3.1.1.5
   H2O + 2-Acyl-sn-glycero-3-phosphoglycerol hexadecanoyl <-> H+ + Palmitate + Glycerophosphoglycerol  (cytosol)
   Genes: BBBR_RS00310

37. Lysophospholipase L1 (2-acylglycerophosphoglycerol, n-C16:1) (periplasm) (rxn08814_c0), EC 3.1.1.5
   H2O + 1-Acyl-sn-glycero-3-phosphoglycerol hexadec-9-enoyl <-> H+ + Glycerophosphoglycerol + hexadecenoate  (cytosol)
   Genes: BBBR_RS00310

38. Lysophospholipase L2 (2-acylglycerophosphoglycerol, n-C12:0) (rxn08845_c0), EC 3.1.1.5
   H2O + 2-Acyl-sn-glycero-3-phosphoglycerol dodecanoyl <-> H+ + ddca + Glycerophosphoglycerol  (cytosol)
   Genes: BBBR_RS00310

39. Lysophospholipase L1 (2-acylglycerophosphoglycerol, n-C12:0) (periplasm) (rxn08810_c0), EC 3.1.1.5
   H2O + 1-Acyl-sn-glycero-3-phosphoglycerol dodecanoyl <-> H+ + ddca + Glycerophosphoglycerol  (cytosol)
   Genes: BBBR_RS00310

40. Lysophospholipase L1 (2-acylglycerophosphoglycerol, n-C18:0) (periplasm) (rxn08815_c0), EC 3.1.1.5
   H2O + 1-Acyl-sn-glycero-3-phosphoglycerol octadecanoyl <-> H+ + ocdca + Glycerophosphoglycerol  (cytosol)
   Genes: BBBR_RS00310

41. Lysophospholipase L2 (2-acylglycerophosphoglycerol, n-C18:0) (rxn08850_c0), EC 3.1.1.5
   H2O + 2-Acyl-sn-glycero-3-phosphoglycerol octadecanoyl <-> H+ + ocdca + Glycerophosphoglycerol  (cytosol)
   Genes: BBBR_RS00310

42. Phospholipase A2 (phosphatidylglycerol, n-C18:0) (periplasm) (rxn09163_c0), EC 3.1.1.4
   H+ + ocdca + 1-Acyl-sn-glycero-3-phosphoglycerol octadecanoyl -> H2O + Phosphatidylglycerol dioctadecanoyl  (cytosol)

43. Phospholipase A2 (phosphatidylethanolamine, n-C18:0) (periplasm) (rxn09156_c0), EC 3.1.1.4
   3 H+ + ocdca + L-2-Lysophosphatidylethanolamine -> H2O + phosphatidylethanolamine dioctadecanoyl  (cytosol)

44. Lysophospholipase L1 (2-acylglycerophosphoglycerol, n-C14:1) (periplasm) (rxn08812_c0), EC 3.1.1.5
   H2O + 1-Acyl-sn-glycero-3-phosphoglycerol tetradec-7-enoyl <-> H+ + Glycerophosphoglycerol + tetradecenoate  (cytosol)
   Genes: BBBR_RS00310

45. Lysophospholipase L2 (2-acylglycerophosphoglycerol, n-C14:0) (rxn08846_c0), EC 3.1.1.5
   H2O + 2-Acyl-sn-glycero-3-phosphoglycerol tetradecanoyl <-> H+ + Glycerophosphoglycerol + Myristic acid  (cytosol)
   Genes: BBBR_RS00310

46. Lysophospholipase L2 (2-acylglycerophosphoglycerol, n-C18:1) (rxn08851_c0), EC 3.1.1.5
   H2O + 2-Acyl-sn-glycero-3-phosphoglycerol octadec-11-enoyl <-> H+ + Glycerophosphoglycerol + octadecenoate  (cytosol)
   Genes: BBBR_RS00310

47. Lysophospholipase L1 (2-acylglycerophosphoglycerol, n-C14:0) (periplasm) (rxn08811_c0), EC 3.1.1.5
   H2O + 1-Acyl-sn-glycero-3-phosphoglycerol tetradecanoyl <-> H+ + Glycerophosphoglycerol + Myristic acid  (cytosol)
   Genes: BBBR_RS00310

48. Lysophospholipase L1 (2-acylglycerophosphoglycerol, n-C18:1) (periplasm) (rxn08816_c0), EC 3.1.1.5
   H2O + 1-Acyl-sn-glycero-3-phosphoglycerol octadec-11-enoyl <-> H+ + Glycerophosphoglycerol + octadecenoate  (cytosol)
   Genes: BBBR_RS00310

49. Lysophospholipase L2 (2-acylglycerophosphoglycerol, n-C16:1) (rxn08849_c0), EC 3.1.1.5
   H2O + 2-Acyl-sn-glycero-3-phosphoglycerol hexadec-9-enoyl <-> H+ + Glycerophosphoglycerol + hexadecenoate  (cytosol)
   Genes: BBBR_RS00310

50. Lysophospholipase L2 (2-acylglycerophosphoethanolamine, n-C16:1) (rxn08842_c0), EC 3.1.1.5
   H2O + 2-Acyl-sn-glycero-3-phosphoethanolamine hexadec-9-enoyl <-> H+ + Glycerophosphoethanolamine + hexadecenoate  (cytosol)
   Genes: BBBR_RS00310

51. Lysophospholipase L1 (2-acylglycerophosphoethanolamine, n-C14:1) (periplasm) (rxn08805_c0), EC 3.1.1.5
   H2O + 1-Acyl-sn-glycero-3-phosphoethanolamine tetradec-7-enoyl <-> H+ + Glycerophosphoethanolamine + tetradecenoate  (cytosol)
   Genes: BBBR_RS00310

52. 1-tetradecanoyl-sn-glycerol 3-phosphate O-acyltransferase (n-C14:0) (rxn08084_c0), EC 2.3.1.51
   H+ + Myristoyl-ACP + 1-tetradecanoyl-sn-glycerol 3-phosphate -> ACP + 1,2-ditetradecanoyl-sn-glycerol 3-phosphate  (cytosol)
   Genes: BBBR_RS05965 and BBBR_RS01425

53. 1-octadecanoyl-sn-glycerol 3-phosphate O-acyltransferase (n-C18:0) (rxn08088_c0), EC 2.3.1.51
   2 H+ + Octadecanoyl-ACP + 1-octadecanoyl-sn-glycerol 3-phosphate <-> ACP + 1,2-dioctadecanoyl-sn-glycerol 3-phosphate  (cytosol)
   Genes: BBBR_RS05965 and BBBR_RS01425

54. CDP-diacylglycerol synthetase (n-C18:0) (rxn08311_c0), EC 2.7.7.41
   CTP + 1,2-dioctadecanoyl-sn-glycerol 3-phosphate <-> PPi + H+ + CDP-1,2-dioctadecanoylglycerol  (cytosol)
   Genes: BBBR_RS05315

55. diacylglycerol kinase (n-C18:0) (rxn08299_c0), EC 2.7.1.107
   ADP + 1,2-dioctadecanoyl-sn-glycerol 3-phosphate -> ATP + 1,2-Diacyl-sn-glycerol dioctadecanoyl  (cytosol)

56. CDP-diacylglycerol synthetase (n-C14:0) (rxn08307_c0), EC 2.7.7.41
   CTP + 1,2-ditetradecanoyl-sn-glycerol 3-phosphate <-> PPi + H+ + CDP-1,2-ditetradecanoylglycerol  (cytosol)
   Genes: BBBR_RS05315

57. 1-tetradecanoyl-sn-glycerol 3-phosphate O-acyltransferase (n-C12:0) (rxn08083_c0), EC 2.3.1.51
   H+ + Dodecanoyl-ACP + 1-dodecanoyl-sn-glycerol 3-phosphate -> ACP + 1,2-didodecanoyl-sn-glycerol 3-phosphate  (cytosol)
   Genes: BBBR_RS05965 and BBBR_RS01425

58. CDP-diacylglycerol synthetase (n-C12:0) (rxn08306_c0), EC 2.7.7.41
   CTP + 1,2-didodecanoyl-sn-glycerol 3-phosphate <-> PPi + H+ + CDP-1,2-didodecanoylglycerol  (cytosol)
   Genes: BBBR_RS05315

59. sn-Glycero-3-phosphocholine glycerophosphohydrolase (rxn00758_c0), EC 3.1.4.2, 3.1.4.46
   H2O + Glycerophosphocholine -> H+ + Glycerol-3-phosphate + Choline  (cytosol)
   Genes: BBBR_RS09110 and BBBR_RS02775

60. 1-hexadecanoyl-sn-glycerol 3-phosphate O-acyltransferase (n-C16:0) (rxn08086_c0), EC 2.3.1.51
   H+ + Palmitoyl-ACP + 1-hexadecanoyl-sn-glycerol 3-phosphate -> ACP + 1,2-dihexadecanoyl-sn-glycerol 3-phosphate  (cytosol)
   Genes: BBBR_RS05965 and BBBR_RS01425

61. CDP-diacylglycerol synthetase (n-C16:0) (rxn08309_c0), EC 2.7.7.41
   CTP + 1,2-dihexadecanoyl-sn-glycerol 3-phosphate <-> PPi + H+ + CDP-1,2-dihexadecanoylglycerol  (cytosol)
   Genes: BBBR_RS05315

62. Lysophospholipase L1 (2-acylglycerophosphotidate, n-C14:1) (periplasm) (rxn08798_c0), EC 3.1.1.5
   H2O + 1-tetradec-7-enoyl-sn-glycerol 3-phosphate -> 2 H+ + Glycerol-3-phosphate + tetradecenoate  (cytosol)
   Genes: BBBR_RS00310

63. 1-tetradec-7-enoyl-sn-glycerol 3-phosphate O-acyltransferase (n-C14:1) (rxn08085_c0), EC 2.3.1.51
   H+ + Tetradecenoyl-ACP + 1-tetradec-7-enoyl-sn-glycerol 3-phosphate -> ACP + 1,2-ditetradec-7-enoyl-sn-glycerol 3-phosphate  (cytosol)
   Genes: BBBR_RS05965 and BBBR_RS01425

64. CDP-diacylglycerol synthetase (n-C14:1) (rxn08308_c0), EC 2.7.7.41
   CTP + 1,2-ditetradec-7-enoyl-sn-glycerol 3-phosphate <-> PPi + H+ + CDP-1,2-ditetradec-7-enoylglycerol  (cytosol)
   Genes: BBBR_RS05315

65. Lysophospholipase L2 (2-acylglycerophosphoglycerol, n-C14:1) (rxn08847_c0), EC 3.1.1.5
   H2O + 2-Acyl-sn-glycero-3-phosphoglycerol tetradec-7-enoyl -> H+ + Glycerophosphoglycerol + tetradecenoate  (cytosol)
   Genes: BBBR_RS00310

66. 1-octadec-7-enoyl-sn-glycerol 3-phosphate O-acyltransferase (n-C18:1) (rxn08089_c0), EC 2.3.1.51
   H+ + Octadecenoyl-ACP + 1-octadec-11-enoyl-sn-glycerol 3-phosphate -> ACP + 1,2-dioctadec-11-enoyl-sn-glycerol 3-phosphate  (cytosol)
   Genes: BBBR_RS05965 and BBBR_RS01425

67. CDP-diacylglycerol synthetase (n-C18:1) (rxn08312_c0), EC 2.7.7.41
   CTP + 1,2-dioctadec-11-enoyl-sn-glycerol 3-phosphate <-> PPi + H+ + CDP-1,2-dioctadec-11-enoylglycerol  (cytosol)
   Genes: BBBR_RS05315

68. Lysophospholipase L2 (2-acylglycerophosphoethanolamine, n-C14:1) (rxn08840_c0), EC 3.1.1.5
   H2O + 2-Acyl-sn-glycero-3-phosphoethanolamine tetradec-7-enoyl -> H+ + Glycerophosphoethanolamine + tetradecenoate  (cytosol)
   Genes: BBBR_RS00310

69. 1-hexadec-7-enoyl-sn-glycerol 3-phosphate O-acyltransferase (n-C16:1) (rxn08087_c0), EC 2.3.1.51
   H+ + Hexadecenoyl-ACP + 1-hexadec-9-enoyl-sn-glycerol 3-phosphate -> ACP + 1,2-dihexadec-9-enoyl-sn-glycerol 3-phosphate  (cytosol)
   Genes: BBBR_RS05965 and BBBR_RS01425

70. CDP-diacylglycerol synthetase (n-C16:1) (rxn08310_c0), EC 2.7.7.41
   CTP + 1,2-dihexadec-9-enoyl-sn-glycerol 3-phosphate <-> PPi + H+ + CDP-1,2-dihexadec-9-enoylglycerol  (cytosol)
   Genes: BBBR_RS05315

71. Lysophospholipase L1 (2-acylglycerophosphoethanolamine, n-C18:0) (periplasm) (rxn08808_c0), EC 3.1.1.5
   H2O + H+ + L-2-Lysophosphatidylethanolamine -> Glycerophosphoethanolamine + ocdca  (cytosol)
   Genes: BBBR_RS00310

72. Lysophospholipase L2 (2-acylglycerophosphotidate, n-C14:1) (rxn08819_c0), EC 3.1.1.5
   H2O + 2-tetradec-7-enoyl-sn-glycerol 3-phosphate -> 2 H+ + Glycerol-3-phosphate + tetradecenoate  (cytosol)
   Genes: BBBR_RS00310

Genes: BBBR_RS00310, BBBR_RS05965, BBBR_RS01425, BBBR_RS05315, BBBR_RS09110, BBBR_RS02775, BBBR_RS01430, BBBR_RS05010, pgsA